One subsystem of CBS7960 (cdanielmachado/yeast_36_strains), a genome-scale metabolic model of Saccharomyces cerevisiae S288C: 4 reactions and 2 genes.
The model file names no subsystems; reactions are grouped by the subsystem or pathway that their identifiers have in BiGG, VMH, KEGG or MetaCyc, so a group may be only a fragment of its pathway.

- ATP + H+ + NMN → NAD+ + Diphosphate in the mitochondria. Nicotinamide nucleotide adenylyltransferase  mitochondrial (EC 2.7.7.1, 2.7.7.18), encoded by NMA1 [YLR328W].
- ATP + H+ + Nicotinate D-ribonucleotide → Deamino-NAD+ + Diphosphate in the mitochondria. Nicotinate nucleotide adenylyltransferase  mitochondrial (EC 2.7.7.1, 2.7.7.18), encoded by NMA1 [YLR328W].
- Phosphate + N Ribosylnicotinamide ⇌ H+ + Nicotinamide + Alpha-D-Ribose 1-phosphate in the cytosol. Purine nucleoside phosphorylase (EC 2.4.2, 2.4.2.1), no gene assigned.
- S-Adenosyl-L-methionine + Nicotinamide → 1 Methylnicotinamide + S-Adenosyl-L-homocysteine in the cytosol. Nicotinamide N methyltransferase (EC 2.1.1.1), encoded by NNT1 [YLR285W].

Genes: NMA1, NNT1

Subsystem: NAD Metabolism